One subsystem of filtered-Reactions.tbl (DriesClose/Validation-PaRMMoSaHN), a genome-scale metabolic model of an organism or community that the file does not name: 23 reactions and 5 genes.

- H2O + NAD => 2 H+ + AMP + Nicotinamide ribonucleotide in the cytosol. NAD+ phosphohydrolase (EC 3.6.1.23, 3.6.1.9, 3.6.1.19), encoded by MAHDIM_01495.
- H2O + FAD => 2 H+ + AMP + FMN in the cytosol. FAD nucleotidohydrolase (EC 3.6.1.23, 3.6.1.9, 3.6.1.19), encoded by MAHDIM_01495.
- 5-10-Methylenetetrahydrofolate + dUMP + FMNH2 <=> H+ + FMN + Tetrahydrofolate + dTMP in the cytosol. TMDSf (EC 2.1.1.45), encoded by MAHDIM_08370.
- H+ + ATP + dTMP <=> ADP + dTDP in the cytosol. ATP:dTMP phosphotransferase (EC 2.7.4.12, 2.7.4.13, 2.7.4.9), encoded by MAHDIM_02620 or MAHDIM_11015.
- H2O + UDP-glucose => 2 H+ + UMP + Glucose-1-phosphate in the cytosol. UDP-glucose glucophosphohydrolase (EC 3.6.1.23, 3.6.1.9, 3.6.1.19), encoded by MAHDIM_01495.
- H2O + GTP => PPi + 2 H+ + GMP in the cytosol. GTP diphosphohydrolase (diphosphate-forming) (EC 3.6.1.23, 3.6.1.9, 3.6.1.19), encoded by MAHDIM_01495.
- H2O + 3-phosphoadenylylsulfate => 2 H+ + Adenosine 3-5-bisphosphate + Sulfate in the cytosol. 3'-phosphoadenylyl-sulfate sulfohydrolase (EC 3.6.1.23, 3.6.1.9, 3.6.1.19), encoded by MAHDIM_01495.
- H2O + UTP => PPi + 2 H+ + UMP in the cytosol. Uridine triphosphate pyrophosphohydrolase (EC 3.6.1.23, 3.6.1.9, 3.6.1.19), encoded by MAHDIM_01495.
- H2O + ITP => PPi + 2 H+ + IMP in the cytosol. Inosine 5'-triphosphate pyrophosphohydrolase (EC 3.6.1.23, 3.6.1.9, 3.6.1.19), encoded by MAHDIM_01495.
- H2O + XTP => PPi + 2 H+ + XMP in the cytosol. XTP pyrophosphohydrolase (EC 3.6.1.23, 3.6.1.9, 3.6.1.19), encoded by MAHDIM_01495.
- H2O + Deamido-NAD => 2 H+ + AMP + Nicotinate ribonucleotide in the cytosol. Deamino-NAD+ nucleotidohydrolase (EC 3.6.1.23, 3.6.1.9, 3.6.1.19), encoded by MAHDIM_01495.
- H2O + Dephospho-CoA => 2 H+ + AMP + Phosphopantetheine in the cytosol. Dephospho-CoA nucleotidohydrolase (EC 3.6.1.23, 3.6.1.9, 3.6.1.19), encoded by MAHDIM_01495.
- H2O + dITP => PPi + 2 H+ + dIMP in the cytosol. 2'-Deoxyinosine-5'-triphosphate pyrophosphohydrolase (EC 3.6.1.23, 3.6.1.9, 3.6.1.19), encoded by MAHDIM_01495.
- H2O + Dinucleotide => 2 Mononucleotide in the cytosol. Dinucleotide nucleotidohydrolase (EC 3.6.1.23, 3.6.1.9, 3.6.1.19), encoded by MAHDIM_01495.
- H2O + 6-Thioinosine-5'-triphosphate => PPi + H+ + 6-Thioinosine 5'-monophosphate in the cytosol. inosine triphosphate pyrophosphatase (EC 3.6.1.23, 3.6.1.9, 3.6.1.19), encoded by MAHDIM_01495.
- H+ + ATP + Formate => H2O + CO2 + dATP in the cytosol. Anaerobic Adenosine desoxribonucleotide-triphosphate reductase (EC 1.1.98.6), encoded by MAHDIM_01990.
- H+ + Formate + CTP => H2O + CO2 + dCTP in the cytosol. Anaerobic Cytosine desoxribonucleotide-triphosphate reductase (EC 1.1.98.6), encoded by MAHDIM_01990.
- H+ + Formate + GTP => H2O + CO2 + dGTP in the cytosol. Anaerobic Guanine desoxribonucleotide-triphosphate reductase (EC 1.1.98.6), encoded by MAHDIM_01990.
- H2O + dGTP => PPi + 2 H+ + dGMP in the cytosol. 2'-Deoxyguanosine 5'-triphosphate diphosphohydrolase (EC 3.6.1.23, 3.6.1.9, 3.6.1.19), encoded by MAHDIM_01495.
- H+ + UTP + Formate => H2O + CO2 + dUTP in the cytosol. Anaerobic Uridine desoxribonucleotide-triphosphate reductase (EC 1.1.98.6), encoded by MAHDIM_01990.
- H2O + dUTP => PPi + 2 H+ + dUMP in the cytosol. dUTP nucleotidohydrolase (EC 3.6.1.23, 3.6.1.9, 3.6.1.19), encoded by MAHDIM_01495.
- H+ + ATP + dUMP <=> ADP + dUDP in the cytosol. ATP:dUMP phosphotransferase (EC 2.7.4.12, 2.7.4.13, 2.7.4.9), encoded by MAHDIM_02620.
- 5-10-Methylenetetrahydrofolate + dUMP => Dihydrofolate + dTMP in the cytosol. 5,10-Methylenetetrahydrofolate:dUMP C-methyltransferase (EC 2.1.1.45), encoded by MAHDIM_08370.

Subsystem: pyrimidine deoxyribonucleotides de novo biosynthesis II